KBase model GCF_000192865.1: Fatty acid biosynthesis
Organism: Marinomonas mediterranea MMB-1
21 reactions and 24 genes.
The model file names no subsystems; reactions are grouped by the subsystem or pathway that their identifiers have in BiGG, VMH, KEGG or MetaCyc, so a group may be only a fragment of its pathway.

- ATP + H2CO3 + Holo-[carboxylase] <-> ADP + Phosphate + H+ + Carboxybiotin-carboxyl-carrier protein in the cytosol. biotin-carboxyl-carrier-protein:carbon-dioxide ligase (ADP-forming) (EC 6.3.4.14), encoded by MARME_RS15525 and MARME_RS01105 and MARME_RS15520.
- CoA + H+ + hexadecanoyl-acp <-> Palmitoyl-CoA + ACP in the cytosol. [Acyl-carrier-protein] acetyltransferase, encoded by MARME_RS10095 and MARME_RS20505.
- H+ + Malonyl-CoA + ACP <-> CoA + Malonyl-acyl-carrierprotein- in the cytosol. Malonyl-CoA:[acyl-carrier-protein] S-malonyltransferase (EC 2.3.1.39, 2.3.1.85, 2.3.1.86), encoded by MARME_RS10095 and MARME_RS20505.
- Butyryl-ACP + Malonyl-acyl-carrierprotein- -> CO2 + 3-Oxohexanoyl-[acp] + ACP in the cytosol. butyryl-[acyl-carrier protein]:malonyl-[acyl-carrier-protein] C-acyltransferase (decarboxylating) (EC 2.3.1.179, 2.3.1.180, 2.3.1.41), encoded by (MARME_RS10110 and MARME_RS00125 and MARME_RS10275 and MARME_RS16590) or MARME_RS01440.
- NADP + D-3-Hydroxyhexanoyl-[acp] <-> NADPH + 3-Oxohexanoyl-[acp] in the cytosol. (3R)-3-Hydroxyhexanoyl-[acyl-carrier-protein]:NADP+ oxidoreductase (EC 1.1.1.100, 2.3.1.85, 2.3.1.86), encoded by MARME_RS08365 and MARME_RS08355 and MARME_RS00835 and MARME_RS08480 and MARME_RS03855 and MARME_RS08165 and MARME_RS18180 and MARME_RS10100.
- Acetyl-CoA + ACP <-> CoA + Acetyl-ACP in the cytosol. acetyl-CoA:[acyl-carrier-protein] S-acetyltransferase (EC 2.3.1.179, 2.3.1.180, 2.3.1.38), encoded by MARME_RS10110 and MARME_RS00125 and MARME_RS10275 and MARME_RS16590.
- Malonyl-acyl-carrierprotein- + Acetyl-ACP -> CO2 + Acetoacetyl-ACP + ACP in the cytosol. Acyl-[acyl-carrier-protein]:malonyl-[acyl-carrier-protein] C-acyltransferase (decarboxylating) (EC 2.3.1.179, 2.3.1.180, 2.3.1.41), encoded by (MARME_RS10110 and MARME_RS00125 and MARME_RS10275 and MARME_RS16590) or MARME_RS01440.
- NADP + (R)-3-Hydroxybutanoyl-[acyl-carrier protein] <-> NADPH + Acetoacetyl-ACP in the cytosol. (3R)-3-Hydroxybutanoyl-[acyl-carrier protein]:NADP+ oxidoreductase (EC 1.1.1.100, 2.3.1.85, 2.3.1.86), encoded by MARME_RS08365 and MARME_RS08355 and MARME_RS00835 and MARME_RS08480 and MARME_RS03855 and MARME_RS08165 and MARME_RS18180 and MARME_RS10100.
- H2O + 2 NADP + CO2 + Myristoyl-ACP + ACP -> 2 NADPH + 2 H+ + Dodecanoyl-ACP + Malonyl-acyl-carrierprotein- in the cytosol. fatty-acyl-ACP synthase (n-C14:0ACP), mitochondrial, no gene assigned.
- Dodecanoyl-ACP + Malonyl-acyl-carrierprotein- -> CO2 + 3-oxotetradecanoyl-acp + ACP in the cytosol. dodecanoyl-[acyl-carrier-protein]:malonyl-[acyl-carrier-protein] C-acyltransferase (decarboxylating) (EC 2.3.1.179, 2.3.1.180, 2.3.1.41), encoded by (MARME_RS10110 and MARME_RS00125 and MARME_RS10275 and MARME_RS16590) or MARME_RS01440.
- NADP + HMA <-> NADPH + 3-oxotetradecanoyl-acp in the cytosol. (3R)-3-Hydroxytetradecanoyl-[acyl-carrier-protein]:NADP+ oxidoreductase (EC 1.1.1.100, 2.3.1.85, 2.3.1.86), encoded by MARME_RS08365 and MARME_RS08355 and MARME_RS00835 and MARME_RS08480 and MARME_RS03855 and MARME_RS08165 and MARME_RS18180 and MARME_RS10100.
- H+ + Hexanoyl-ACP + Malonyl-acyl-carrierprotein- -> CO2 + 3-oxooctanoyl-acp + ACP in the cytosol. hexanoyl-[acyl-carrier protein]:malonyl-[acyl-carrier-protein] C-acyltransferase (decarboxylating) (EC 2.3.1.179, 2.3.1.180, 2.3.1.41), encoded by (MARME_RS10110 and MARME_RS00125 and MARME_RS10275 and MARME_RS16590) or MARME_RS01440.
- NADP + (R)-3-Hydroxyoctanoyl-[acyl-carrier protein] <-> NADPH + H+ + 3-oxooctanoyl-acp in the cytosol. (3R)-3-Hydroxyoctanoyl-[acyl-carrier-protein]:NADP+ oxidoreductase (EC 1.1.1.100, 2.3.1.85, 2.3.1.86), encoded by MARME_RS08365 and MARME_RS08355 and MARME_RS00835 and MARME_RS08480 and MARME_RS03855 and MARME_RS08165 and MARME_RS18180 and MARME_RS10100.
- Decanoyl-ACP + Malonyl-acyl-carrierprotein- -> CO2 + 3-oxododecanoyl-acp + ACP in the cytosol. Decanoyl-[acyl-carrier protein]:malonyl-[acyl-carrier-protein] C-acyltransferase (decarboxylating) (EC 2.3.1.179, 2.3.1.180, 2.3.1.41), encoded by (MARME_RS10110 and MARME_RS00125 and MARME_RS10275 and MARME_RS16590) or MARME_RS01440.
- NADP + D-3-Hydroxydodecanoyl-[acp] <-> NADPH + 3-oxododecanoyl-acp in the cytosol. (3R)-3-Hydroxydodecanoyl-[acyl-carrier-protein]:NADP+ oxidoreductase (EC 1.1.1.100, 2.3.1.85, 2.3.1.86), encoded by MARME_RS08365 and MARME_RS08355 and MARME_RS00835 and MARME_RS08480 and MARME_RS03855 and MARME_RS08165 and MARME_RS18180 and MARME_RS10100.
- Myristoyl-ACP + Malonyl-acyl-carrierprotein- -> CO2 + 3-oxohexadecanoyl-acp + ACP in the cytosol. Tetradecanoyl-[acyl-carrier protein]:malonyl-[acyl-carrier-protein] C-acyltransferase (decarboxylating) (EC 2.3.1.179, 2.3.1.180, 2.3.1.41), encoded by (MARME_RS10110 and MARME_RS00125 and MARME_RS10275 and MARME_RS16590) or MARME_RS01440.
- NADP + R-3-hydroxypalmitoyl-acyl-carrierprotein- <-> NADPH + 3-oxohexadecanoyl-acp in the cytosol. (3R)-3-Hydroxypalmitoyl-[acyl-carrier-protein]:NADP+ oxidoreductase (EC 1.1.1.100, 2.3.1.85, 2.3.1.86), encoded by MARME_RS08365 and MARME_RS08355 and MARME_RS00835 and MARME_RS08480 and MARME_RS03855 and MARME_RS08165 and MARME_RS18180 and MARME_RS10100.
- Octanoyl-ACP + Malonyl-acyl-carrierprotein- -> CO2 + 3-oxodecanoyl-acp + ACP in the cytosol. Octanoyl-[acyl-carrier protein]:malonyl-[acyl-carrier-protein] C-acyltransferase (decarboxylating) (EC 2.3.1.179, 2.3.1.180, 2.3.1.41), encoded by (MARME_RS10110 and MARME_RS00125 and MARME_RS10275 and MARME_RS16590) or MARME_RS01440.
- NADP + (R)-3-Hydroxydecanoyl-[acyl-carrier protein] <-> NADPH + H+ + 3-oxodecanoyl-acp in the cytosol. (3R)-3-Hydroxydecanoyl-[acyl-carrier-protein]:NADP+ oxidoreductase (EC 1.1.1.100, 2.3.1.85, 2.3.1.86), encoded by MARME_RS08365 and MARME_RS08355 and MARME_RS00835 and MARME_RS08480 and MARME_RS03855 and MARME_RS08165 and MARME_RS18180 and MARME_RS10100.
- ATP + CoA + hexadecenoate -> PPi + AMP + Hexadecenoyl-CoA in the cytosol. fatty-acid--CoA ligase (hexadecenoate), peroxisomal, encoded by MARME_RS04840 and MARME_RS14570 and MARME_RS19310 and MARME_RS04830 and MARME_RS11055 and MARME_RS20560.
- ATP + CoA + Palmitate -> PPi + AMP + H+ + Palmitoyl-CoA in the cytosol. Palmitate:CoA ligase (AMP-forming) (EC 6.2.1.3), encoded by MARME_RS04840 and MARME_RS14570 and MARME_RS19310 and MARME_RS04830 and MARME_RS20560 and MARME_RS11055.

Genes: MARME_RS10110, MARME_RS00125, MARME_RS10275, MARME_RS16590, MARME_RS01440, MARME_RS15525, MARME_RS01105, MARME_RS15520, MARME_RS10095, MARME_RS20505, MARME_RS08365, MARME_RS08355, MARME_RS00835, MARME_RS08480, MARME_RS03855, MARME_RS08165, MARME_RS18180, MARME_RS10100, MARME_RS04840, MARME_RS14570, MARME_RS19310, MARME_RS04830, MARME_RS11055, MARME_RS20560